Alternate Carbon Metabolism in Saccharomyces cerevisiae S288C
Subsystem of Results_151012_glucose_0.25_iMM904_NADcorrected_1127_FTHFLm_YPD (tlawrence3/Tasmanian-Devil), a genome-scale metabolic model of Saccharomyces cerevisiae S288C. It holds 13 reactions and 26 genes.
The model file names no subsystems; reactions are grouped by the subsystem or pathway that their identifiers have in BiGG, VMH, KEGG or MetaCyc, so a group may be only a fragment of its pathway.

1. 1 3 beta glucan synthase (R_13GS)
   UDPglucose => 1 3 beta D Glucan + H + UDP  (cytosol)
   Genes: ((ELO2 [YCR034W] and GSC2 [YGR032W]) and GAS2 [YLR343W]) or ((ELO2 [YCR034W] and GSC2 [YGR032W]) and GAS3 [YMR215W]) or ((ELO2 [YCR034W] and FKS3 [YMR306W]) and GAS3 [YMR215W]) or ((ELO2 [YCR034W] and FKS1 [YLR342W]) and GAS4 [YOL132W]) or ((ELO2 [YCR034W] and FKS3 [YMR306W]) and GAS4 [YOL132W]) or ((ELO2 [YCR034W] and GSC2 [YGR032W]) and GAS5 [YOL030W]) or ((ELO2 [YCR034W] and FKS1 [YLR342W]) and GAS5 [YOL030W]) or ((ELO2 [YCR034W] and FKS3 [YMR306W]) and GAS5 [YOL030W]) or ((ELO2 [YCR034W] and FKS1 [YLR342W]) and GAS2 [YLR343W]) or ((ELO2 [YCR034W] and FKS3 [YMR306W]) and GAS2 [YLR343W]) or ((ELO2 [YCR034W] and GSC2 [YGR032W]) and GAS4 [YOL132W]) or ((ELO2 [YCR034W] and FKS1 [YLR342W]) and GAS3 [YMR215W]) or ((ELO2 [YCR034W] and GSC2 [YGR032W]) and GAS1 [YMR307W]) or ((ELO2 [YCR034W] and FKS1 [YLR342W]) and GAS1 [YMR307W]) or ((ELO2 [YCR034W] and FKS3 [YMR306W]) and GAS1 [YMR307W])

2. Adenosine hydrolase (R_ADNUC), EC 3.2.2.1, 3.2.2.7, 3.2.2.8
   Adenosine + H2O => Adenine + D_Ribose  (cytosol)
   Genes: URH1 [YDR400W]

3. Ribokinase (R_RBK), EC 2.7.1.15
   ATP + D_Ribose => ADP + H + alpha D Ribose 5 phosphate  (cytosol)
   Genes: RBK1 [YCR036W]

4. Phosphopentomutase (R_PPM), EC 5.4.2, 5.4.2.2, 5.4.2.7
   alpha D Ribose 1 phosphate <=> alpha D Ribose 5 phosphate  (cytosol)
   Genes: PGM1 [YKL127W] or PGM2 [YMR105C]

5. Aldehyde dehydrogenase (acetaldehyde, NADP) (R_ALDD2y), EC 1.2.1.-, 1.2.1.4, 1.2.1.5
   Acetaldehyde + H2O + NADP+ => Acetate + 2 H + Nicotinamide adenine dinucleotide phosphate reduced  (cytosol)
   Genes: ALD6 [YPL061W]

6. Glycerol-3-phosphatase (R_G3PT), EC 3.1.3.2, 3.1.3.21
   Glycerol 3 phosphate + H2O => Glycerol + Phosphate  (cytosol)
   Genes: GPP2 [YER062C] or GPP1 [YIL053W]

7. Glucosamine-6-phosphate deaminase (R_G6PDA), EC 3.5.99.6
   D Glucosamine 6 phosphate + H2O => D Fructose 6 phosphate + Ammonium  (cytosol)

8. Mannose-6-phosphate isomerase (R_MAN6PI), EC 5.3.1.8
   D Mannose 6 phosphate <=> D Fructose 6 phosphate  (cytosol)
   Genes: PMI40 [YER003C]

9. Glycogen synthase  UDPGlc (R_GLCS2)
   UDPglucose => Glycogen + H + UDP  (cytosol)
   Genes: (GLG1 [YKR058W] and GSY2 [YLR258W]) or (GLG1 [YKR058W] and GSY1 [YFR015C]) or (GLG2 [YJL137C] and GSY1 [YFR015C]) or (GLG2 [YJL137C] and GSY2 [YLR258W])

10. Phosphoglucomutase (R_PGMT), EC 5.4.2.2, 5.4.2.5, 5.4.2.8
   D Glucose 1 phosphate <=> D Glucose 6 phosphate  (cytosol)
   Genes: PGM1 [YKL127W] or PGM2 [YMR105C]

11. Alpha,alpha-trehalose-phosphate synthase (UDP-forming) (R_TRE6PS), EC 2.4.1.15
   D Glucose 6 phosphate + UDPglucose => H + alpha alpha Trehalose 6 phosphate + UDP  (cytosol)
   Genes: (TPS1 [YBR126C] and TPS2 [YDR074W] and TSL1 [YML100W]) or (TPS1 [YBR126C] and TPS2 [YDR074W] and TPS3 [YMR261C])

12. Trehalose-phosphatase (R_TRE6PP), EC 3.1.3.12
   H2O + alpha alpha Trehalose 6 phosphate => Phosphate + Trehalose  (cytosol)
   Genes: (TPS1 [YBR126C] and TPS2 [YDR074W] and TSL1 [YML100W]) or (TPS1 [YBR126C] and TPS2 [YDR074W] and TPS3 [YMR261C])

13. Phosphomannomutase (R_PMANM), EC 5.4.2.8
   D Mannose 1 phosphate <=> D Mannose 6 phosphate  (cytosol)
   Genes: SEC53 [YFL045C]

Genes: ELO2, GSC2, GAS2, GAS3, FKS3, FKS1, GAS4, GAS5, GAS1, URH1, ALD6, GPP2, GPP1, GLG1, GSY2, GSY1, GLG2, PMI40, PGM1, PGM2, SEC53, RBK1, TPS1, TPS2, TSL1, TPS3